# Cardiolipin Biosynthesis CL(18:2(9Z,12Z)/22:5(7Z,10Z,13Z,16Z,19Z)/22:6(4Z,7Z,10Z,13Z,16Z,19Z)/16:0) (SMP0341458)

Organism: Mus musculus
Category: Metabolite Pathway / Metabolic

## Reactions among these elements
1. Dihydroxyacetone phosphate + NADH => Glycerol 3-phosphate + NAD; catalysed by Glycerol-3-phosphate dehydrogenase [NAD(+)], cytoplasmic (Gpd1)
2. Linoleoyl-CoA + Glycerol 3-phosphate => Coenzyme A + LysoPA(18:2(9Z,12Z)/0:0); catalysed by Glycerol-3-phosphate acyltransferase (Gpam), glycerol-3-phosphate acyltransferase
3. LysoPA(18:2(9Z,12Z)/0:0) + Clupanodonoyl-CoA => PA(18:2(9Z,12Z)/22:5(7Z,10Z,13Z,16Z,19Z)) + Coenzyme A; catalysed by 1-Acyl-sn-glycerol-3-phosphate acyltransferase epsilon (Agpat5)
4. Cytidine triphosphate + PA(18:2(9Z,12Z)/22:5(7Z,10Z,13Z,16Z,19Z)) => Pyrophosphate + CDP-DG(18:2(9Z,12Z)/22:5(7Z,10Z,13Z,16Z,19Z)); catalysed by Phosphatidate cytidylyltransferase 2 (Cds2)
5. CDP-DG(18:2(9Z,12Z)/22:5(7Z,10Z,13Z,16Z,19Z)) + Glycerol 3-phosphate => PGP(18:2(9Z,12Z)/22:5(7Z,10Z,13Z,16Z,19Z)) + Cytidine monophosphate; catalysed by CDP-diacylglycerol--glycerol-3-phosphate 3-phosphatidyltransferase, mitochondrial (Pgs1)

## Proteins
Glycerol-3-phosphate dehydrogenase [NAD(+)], cytoplasmic (Gpd1, P13707); Glycerol-3-phosphate dehydrogenase [NAD(+)], cytoplasmic (Gpd1, Q5DTS5); 1-Acyl-sn-glycerol-3-phosphate acyltransferase epsilon (Agpat5, Q9D1E8); 1-acyl-sn-glycerol-3-phosphate acyltransferase epsilon (Agpat5, Q8CGN6); Phosphatidate cytidylyltransferase 2 (Cds2, Q99L43); Phosphatidate cytidylyltransferase 2 (Cds2, Q6NSU1); CDP-diacylglycerol--glycerol-3-phosphate 3-phosphatidyltransferase, mitochondrial (Pgs1, Q8BHF7); CDP-diacylglycerol--glycerol-3-phosphate 3-phosphatidyltransferase, mitochondrial (Pgs1, Q8R4R7); Phosphatidylglycerophosphatase and protein-tyrosine phosphatase 1 (Ptpmt1, Q66GT5); Phosphatidylglycerophosphatase and protein-tyrosine phosphatase 1 (Ptpmt1, Q9D622); Glycerol-3-phosphate acyltransferase; Cardiolipin synthase

## Genes in the diagram
Gpam, Crls1

## Metabolites
CDP-DG(18:2(9Z,12Z)/22:5(7Z,10Z,13Z,16Z,19Z)); CDP-DG(22:6(4Z,7Z,10Z,13Z,16Z,19Z)/16:0); Clupanodonoyl-CoA; Coenzyme A; Cytidine monophosphate; Cytidine triphosphate; Dihydroxyacetone phosphate; Glycerol 3-phosphate; Hydrogen Ion; Linoleoyl-CoA; LysoPA(18:2(9Z,12Z)/0:0); NAD; NADH; PA(18:2(9Z,12Z)/22:5(7Z,10Z,13Z,16Z,19Z)); PG(16:0/16:0); PGP(18:2(9Z,12Z)/22:5(7Z,10Z,13Z,16Z,19Z)); Phosphate; Pyrophosphate; Water

## Description
Cardiolipin (CL) is an important component of the inner mitochondrial membrane where it constitutes about 20% of the total lipid composition. It is essential for the optimal function of numerous enzymes that are involved in mitochondrial energy metabolism (Wikipedia). Cardiolipin biosynthesis occurs mainly in the mitochondria, but there also exists an alternative synthesis route for CDP-diacylglycerol that takes place in the endoplasmic reticulum. This second route may supplement this pathway. All membrane-localized enzymes are coloured dark green in the image. First, dihydroxyacetone phosphate (or glycerone phosphate) from glycolysis is used by the cytosolic enzyme glycerol-3-phosphate dehydrogenase [NAD(+)] to synthesize sn-glycerol 3-phosphate. Second, the mitochondrial outer membrane enzyme glycerol-3-phosphate acyltransferase esterifies an acyl-group to the sn-1 position of sn-glycerol 3-phosphate to form 1-acyl-sn-glycerol 3-phosphate (lysophosphatidic acid or LPA). Third, the enzyme 1-acyl-sn-glycerol-3-phosphate acyltransferase converts LPA into phosphatidic acid (PA or 1,2-diacyl-sn-glycerol 3-phosphate) by esterifying an acyl-group to the sn-2 position of the glycerol backbone. PA is then transferred to the inner mitochondrial membrane to continue cardiolipin synthesis. Fourth, magnesium-dependent phosphatidate cytidylyltransferase catalyzes the conversion of PA into CDP-diacylglycerol. Fifth, CDP-diacylglycerol--glycerol-3-phosphate 3-phosphatidyltransferase synthesizes phosphatidylglycerophosphate (PGP). Sixth, phosphatidylglycerophosphatase and protein-tyrosine phosphatase dephosphorylates PGP to form phosphatidylglycerol (PG). Last, cardiolipin synthase catalyzes the synthesis of cardiolipin by transferring a phosphatidyl group from a second CDP-diacylglycerol to PG. It requires a divalent metal cation cofactor.

## References
PMID 3027100, PMID 3755721, PMID 3015943, PMID 1721057, PMID 16682971, PMID 16141072